One subsystem of AGORA 1.03 Ralstonia sp. 5_7_47FAA, a genome-scale metabolic model of Ralstonia sp. 5_7_47FAA: 13 reactions and 21 genes.

reaction | equation | compartment | EC | gene rule | PMID
Acetyl Coenzyme A C-Acetyltransferase | 2 Acetyl-CoA <=> Acetoacetyl-CoA + Coenzyme A | cytosol | 2.3.1.9 | 658664.3.peg.1350 or 658664.3.peg.1350 or 658664.3.peg.1417 or 658664.3.peg.1417 or 658664.3.peg.303 or 658664.3.peg.303 or 658664.3.peg.3138 or 658664.3.peg.3456 or 658664.3.peg.4094 or 658664.3.peg.4094 or 658664.3.peg.4100 or 658664.3.peg.4100 or 658664.3.peg.4929 | -
anthranilate synthase | chorismate + L-glutamine => anthranilate + L-glutamate(1-) + proton + pyruvate | cytosol | 4.1.3.27 | 658664.3.peg.4475 and 658664.3.peg.4476 | -
anthranilate phosphoribosyltransferase | anthranilate + 5-Phospho-alpha-D-ribose 1-diphosphate => Diphosphate + N-(5-Phospho-D-ribosyl)anthranilate | cytosol | 2.4.2.18 | 658664.3.peg.4473 | -
phosphoribosylanthranilate isomerase | N-(5-Phospho-D-ribosyl)anthranilate <=> 1-(2-Carboxyphenylamino)-1-deoxy-D-ribulose 5-phosphate | cytosol | 5.3.1.24 | 658664.3.peg.4950 | -
indole-3-glycerol-phosphate synthase | 1-(2-Carboxyphenylamino)-1-deoxy-D-ribulose 5-phosphate + proton => C-(3-Indolyl)-glycerol 3-phosphate + carbon dioxide + Water | cytosol | 4.1.1.48 | 658664.3.peg.4472 | -
tryptophan synthase (indoleglycerol phosphate) | C-(3-Indolyl)-glycerol 3-phosphate + L-serine => Glyceraldehyde 3-phosphate + Water + L-tryptophan | cytosol | 4.2.1.20 | 658664.3.peg.4947 and 658664.3.peg.4949 | -
L-Tryptophan:Oxygen 2, 3-Oxidoreductase (Decyclizing) | O2 + L-tryptophan => N-formyl-L-kynurenine | cytosol | 1.13.11.11, 1.13.11.52 | 658664.3.peg.2328 | -
N-Formyl-L-Kynurenine Amidohydrolase | N-formyl-L-kynurenine + Water => L-kynurenine + Formate + proton | cytosol | 3.5.1.9 | 658664.3.peg.2330 | -
tryptophan transaminase | 2-Oxoglutarate + L-tryptophan <=> L-glutamate(1-) + Indolepyruvate | cytosol | 2.6.1.27 | 658664.3.peg.1279 or 658664.3.peg.2469 or 658664.3.peg.4387 | -
tryptophan synthase (indoleglycerol phosphate) | C-(3-Indolyl)-glycerol 3-phosphate => Glyceraldehyde 3-phosphate + Indole | cytosol | 4.1.2.8, 4.2.1.20 | 658664.3.peg.4947 and 658664.3.peg.4949 | -
tryptophan synthase (indole) | Indole + L-serine => Water + L-tryptophan | cytosol | 4.2.1.122, 4.2.1.20 | 658664.3.peg.4947 and 658664.3.peg.4949 | -
anthranilate synthase 2 | chorismate + Ammonium => anthranilate + Water + proton + pyruvate | cytosol | 4.1.3.27 | 658664.3.peg.4475 and 658664.3.peg.4476 | -
3-Hydroxy-L-Kynurenine Hydrolase | Water + 3-hydroxy-L-kynurenine => 3-hydroxyanthranilate + L-alanine | cytosol | 3.7.1.3 | 658664.3.peg.2329 | -

Genes: 658664.3.peg.1350, 658664.3.peg.1417, 658664.3.peg.303, 658664.3.peg.3138, 658664.3.peg.3456, 658664.3.peg.4094, 658664.3.peg.4100, 658664.3.peg.4929, 658664.3.peg.4473, 658664.3.peg.4475, 658664.3.peg.4476, 658664.3.peg.2330, 658664.3.peg.2329, 658664.3.peg.4472, 658664.3.peg.4950, 658664.3.peg.2328, 658664.3.peg.4947, 658664.3.peg.4949, 658664.3.peg.1279, 658664.3.peg.2469, 658664.3.peg.4387

Subsystem: Tryptophan metabolism